Lactobacillus sp. UBA5814 (Tjmoutinho/Lactobacillus): Thiamine metabolism
Organism: Lactobacillus sp. UBA5814
7 reactions and 6 genes.
The model file names no subsystems; reactions are grouped by the subsystem or pathway that their identifiers have in BiGG, VMH, KEGG or MetaCyc, so a group may be only a fragment of its pathway.

reaction | equation | compartment | EC | gene rule | PMID
rxn00440_c: ATP:thiamine diphosphotransferase | ATP + Thiamin ⇌ AMP + TPP + H+ | cytosol | 2.7.6.2 | 1946730_._3_._peg_._649 | -
rxn00438_c: ATP:thiamin-phosphate phosphotransferase | ATP + H+ + Thiamine phosphate ⇌ ADP + TPP | cytosol | 2.7.4.16 | 1946730_._3_._peg_._938 | -
rxn01537_c: Thiamin hydrolase | H2O + Thiamin → H+ + Toxopyrimidine + 4-Methyl-5--2-hydroxyethyl-thiazole | cytosol | 3.5.99.2 | 1946730_._3_._peg_._1138 | -
rxn02484_c: ATP:4-amino-5-hydroxymethyl-2-methylpyrimidine 5-phosphotransferase | ATP + Toxopyrimidine ⇌ ADP + H+ + 4-Amino-5-phosphomethyl-2-methylpyrimidine | cytosol | 2.7.1.49 | 1946730_._3_._peg_._132 | -
rxn03108_c: ATP:4-amino-2-methyl-5-phosphomethylpyrimidine phosphotransferase | ATP + H+ + 4-Amino-5-phosphomethyl-2-methylpyrimidine ⇌ ADP + 4-Amino-2-methyl-5-diphosphomethylpyrimidine | cytosol | 2.7.4.7 | 1946730_._3_._peg_._132 | -
rxn02305_c: 2-methyl-4-amino-5-hydroxymethylpyrimidine-diphosphate:4-methyl-5-(2-phosphoethyl)-thiazole 2-methyl-4-aminopyridine-5-methenyltransferase | 4-Methyl-5--2-phosphoethyl-thiazole + 4-Amino-2-methyl-5-diphosphomethylpyrimidine ⇌ PPi + Thiamine phosphate | cytosol | 2.5.1.3 | 1946730_._3_._peg_._131 | -
rxn03075_c: ATP:4-methyl-5-(2-hydroxyethyl)-thiazole 2-phosphotransferase | ATP + 4-Methyl-5--2-hydroxyethyl-thiazole ⇌ ADP + H+ + 4-Methyl-5--2-phosphoethyl-thiazole | cytosol | 2.7.1.50 | 1946730_._3_._peg_._133 | -

Genes: 1946730_._3_._peg_._131, 1946730_._3_._peg_._132, 1946730_._3_._peg_._649, 1946730_._3_._peg_._1138, 1946730_._3_._peg_._133, 1946730_._3_._peg_._938